One subsystem of 483.52 (emmamglass/Bacterial_Pathogens_GENRE_Database), a genome-scale metabolic model of Neisseria cinerea: 12 reactions and 19 genes.
The model file names no subsystems; reactions are grouped by the subsystem or pathway that their identifiers have in BiGG, VMH, KEGG or MetaCyc, so a group may be only a fragment of its pathway.
Gene identifiers with a prefix, such as ncz:NCTC10294_00855, appear to be sequence matches in KEGG and can belong to other species.

1. Succinate Thiokinase, EC 6.2.1.5
   Succinate + ATP + CoA ⇌ Succinyl-CoA + ADP + Phosphate  (cytosol)
   Genes: ncz:NCTC10294_00855 or ncz:NCTC10294_00856

2. 2-oxoacid dehydrogenase family protein, EC 2.3.1.61
   Succinyl-CoA + Dihydrolipoamide-E ⇌ S-Succinyldihydrolipoamide-E + CoA  (cytosol)
   Genes: ncz:NCTC10294_00859

3. 2-oxoglutarate dehydrogenase E1 component, putative / oxoglutarate decarboxylase, putative / alpha-ketoglutaric dehydrogenase, putative, EC 1.2.4.2
   3-Carboxy-1-hydroxypropyl-ThPP + Enzyme N6-(lipoyl)lysine ⇌ S-Succinyldihydrolipoamide-E + TPP  (cytosol)
   Genes: ncz:NCTC10294_00860

4. 2-Oxoglutarate Dehydrogenase E1 Component, Putative / Oxoglutarate Decarboxylase, Putative / Alpha-Ketoglutaric Dehydrogenase, Putative, EC 1.2.4.2
   2-Oxoglutarate + TPP + H+ → 3-Carboxy-1-hydroxypropyl-ThPP + CO2  (cytosol)
   Genes: ncz:NCTC10294_00860

5. Fumarate Hydratase, EC 4.2.1.2
   L-Malate ⇌ Fumarate + H2O  (cytosol)
   Genes: ccv:CCV52592_0433 or ncz:NCTC10294_01090 or ncz:NCTC10294_00476

6. Complex_II, EC 1.3.5.1
   Q + Succinate ⇌ QH2 + Fumarate  (cytosol)
   Genes: ncz:NCTC10294_00864 or ncz:NCTC10294_00865 or ncz:NCTC10294_00866 or gap:GAPWK_1458 or lhk:LHK_02418 or nsi:A6J88_12595

7. (S)-Malate:(acceptor) oxidoreductase, EC 1.1.5.4
   L-Malate + A ⇌ Oxaloacetate + AH2  (cytosol)
   Genes: ncz:NCTC10294_01421 or acti:UA75_05545

8. Citrate Synthase, EC 2.3.3.1, 2.3.3.16, 2.3.3.3
   Acetyl-CoA + H2O + Oxaloacetate → CoA + Citrate + H+  (cytosol)
   Genes: ncz:NCTC10294_00861 or vtu:IX91_24070

9. Aconitate Hydratase, EC 4.2.1.3, 4.2.1.4
   Citrate ⇌ H2O + cis-Aconitate  (cytosol)
   Genes: ncz:NCTC10294_01037

10. Aconitate Hydratase, Cytoplasmic, Putative / Citrate Hydro-Lyase/Aconitase, Putative, EC 4.2.1.3
   cis-Aconitate + H2O ⇌ Isocitrate  (cytosol)
   Genes: ncz:NCTC10294_01037

11. Isocitrate:Nadp+ Oxidoreductase, EC 1.1.1.42
   Isocitrate + NADP ⇌ NADPH + H+ + Oxalosuccinate  (cytosol)
   Genes: ncz:NCTC10294_00892

12. IDH (ambiguous), EC 1.1.1.42, 4.1.1.-
   Oxalosuccinate + H+ → CO2 + 2-Oxoglutarate  (cytosol)
   Genes: ncz:NCTC10294_00892

Genes: ncz:NCTC10294_00861, vtu:IX91_24070, ncz:NCTC10294_00855, ncz:NCTC10294_00856, ccv:CCV52592_0433, ncz:NCTC10294_01090, ncz:NCTC10294_00476, ncz:NCTC10294_00864, ncz:NCTC10294_00865, ncz:NCTC10294_00866, gap:GAPWK_1458, lhk:LHK_02418, nsi:A6J88_12595, ncz:NCTC10294_00892, ncz:NCTC10294_00860, ncz:NCTC10294_01037, ncz:NCTC10294_01421, acti:UA75_05545, ncz:NCTC10294_00859

Subsystem: Citrate cycle (TCA cycle)